187979.0 (lanl/friendlyNets): Valine, leucine and isoleucine degradation
Organism: Mitsuokella jalaludinii
5 reactions and 3 genes.
The model file names no subsystems; reactions are grouped by the subsystem or pathway that their identifiers have in BiGG, VMH, KEGG or MetaCyc, so a group may be only a fragment of its pathway.

reaction | equation | compartment | EC | gene rule | PMID
Propanoyl-CoA:carbon-dioxide ligase (ADP-forming) | Propionyl-CoA + ATP + H2CO3 → D-methylmalonyl-CoA + ADP + Phosphate + H+ | cytosol | 6.4.1.3 | WP_270527906.1 | -
L-Isoleucine:2-oxoglutarate aminotransferase | L-Isoleucine + 2-Oxoglutarate ⇌ 3MOP + L-Glutamate | cytosol | 2.6.1.42 | WP_264293510.1 | -
L-Valine:2-oxoglutarate aminotransferase | L-Valine + 2-Oxoglutarate ⇌ L-Glutamate + 3-Methyl-2-oxobutanoate | cytosol | 2.6.1.42, 2.6.1.6 | WP_264293510.1 | -
L-Leucine:2-oxoglutarate aminotransferase | 2-Oxoglutarate + L-Leucine ⇌ 4MOP + L-Glutamate | cytosol | 2.6.1.42, 2.6.1.6, 2.6.1.67 | WP_264293510.1 | -
acetyl-CoA:propanoyl-CoA 2-C-acetyltransferase | Acetyl-CoA + Propionyl-CoA ⇌ 2-Methylacetoacetyl-CoA + CoA | cytosol | 2.3.1.16, 2.3.1.9 | WP_270528876.1 | -

Genes: WP_270527906.1, WP_264293510.1, WP_270528876.1